A KEGG organism pathway
Organism: Chlamydia abortus S26/3 (Prokaryotes > Bacteria > Chlamydiota > Chlamydia)
Genes are placed on KEGG's reference pathway by orthology. The organism may not use every step.

## Reaction sequence 1
Step 1: L-Glutamate => L-Glutamyl-tRNA(Glu). tRNA(Glu) + L-Glutamate + ATP <=> L-Glutamyl-tRNA(Glu) + Diphosphate + AMP (R05578, EC 6.1.1.17). Catalysed by glutamyl-tRNA synthetase: gltX (CAB179).
Step 2: L-Glutamyl-tRNA(Glu) => (S)-4-Amino-5-oxopentanoate. L-Glutamyl-tRNA(Glu) + NADPH + H+ <=> (S)-4-Amino-5-oxopentanoate + tRNA(Glu) + NADP+ (R04109, EC 1.2.1.70). Catalysed by glutamyl-tRNA reductase: CAB028.
Step 3: (S)-4-Amino-5-oxopentanoate => 5-Aminolevulinate. 5-Aminolevulinate <=> (S)-4-Amino-5-oxopentanoate (R02272, EC 5.4.3.8). Catalysed by glutamate-1-semialdehyde 2,1-aminomutase: hemL (CAB603).
Step 4: 5-Aminolevulinate => Porphobilinogen. 2 5-Aminolevulinate <=> Porphobilinogen + 2 H2O (R00036, EC 4.2.1.24). Catalysed by porphobilinogen synthase: hemB (CAB001).
Step 5: Porphobilinogen => Hydroxymethylbilane. 4 Porphobilinogen + H2O <=> Hydroxymethylbilane + 4 Ammonia (R00084, EC 2.5.1.61). Catalysed by hydroxymethylbilane synthase: CAB332.
Step 6: Hydroxymethylbilane => Uroporphyrinogen III. Hydroxymethylbilane <=> Uroporphyrinogen III + H2O (R03165, EC 4.2.1.75). Catalysed by uroporphyrinogen-III synthase: CAB219.
Step 7: Uroporphyrinogen III => Coproporphyrinogen III. Uroporphyrinogen III <=> Coproporphyrinogen III + 4 CO2 (R03197, EC 4.1.1.37). Catalysed by uroporphyrinogen decarboxylase: CAB844.
Step 8: Coproporphyrinogen III => Protoporphyrinogen IX. Coproporphyrinogen III + 2 S-Adenosyl-L-methionine <=> Protoporphyrinogen IX + 2 CO2 + 2 L-Methionine + 2 5'-Deoxyadenosine (R06895, EC 1.3.98.3). Catalysed by oxygen-independent coproporphyrinogen III oxidase: CAB845.
Step 9: Protoporphyrinogen IX => Protoporphyrin. Protoporphyrinogen IX + 3 Oxygen <=> Protoporphyrin + 3 Hydrogen peroxide (R03222, EC 1.3.3.4). Catalysed by protoporphyrinogen/coproporphyrinogen III oxidase: CAB846.
Step 10: Protoporphyrin => Heme. Protoporphyrin + Fe2+ <=> Heme + 2 H+ (R00310, EC 4.98.1.1). Catalysed by protoporphyrin/coproporphyrin ferrochelatase: hemH (CAB136).

## Reaction sequence 2
Step 1: UMP <=> UDP. ATP + UMP <=> ADP + UDP (R00158, EC 2.7.4.22). Catalysed by uridylate kinase: CAB045.
Step 2: UDP <=> UTP. ATP + UDP <=> ADP + UTP (R00156, EC 2.7.4.6). Catalysed by nucleoside-diphosphate kinase: ndk (CAB120).
Step 3: UTP => CTP. ATP + UTP + Ammonia <=> ADP + Orthophosphate + CTP (R00571, EC 6.3.4.2). Catalysed by CTP synthase: ctrA (CAB570). Alternatively: ATP + UTP + L-Glutamine + H2O <=> ADP + Orthophosphate + CTP + L-Glutamate (R00573, EC 6.3.4.2). Catalysed by CTP synthase: ctrA.
Step 4: CTP <=> CDP. ATP + CDP <=> ADP + CTP (R00570, EC 2.7.4.6). Catalysed by nucleoside-diphosphate kinase: ndk.

## Reaction sequence 3
Step 1: Pimeloyl-[acyl-carrier protein] => 8-Amino-7-oxononanoate. Pimeloyl-[acyl-carrier protein] + L-Alanine <=> 8-Amino-7-oxononanoate + Acyl-carrier protein + CO2 (R10124, EC 2.3.1.47). Catalysed by 8-amino-7-oxononanoate synthase: bioF (CAB686), CAB811.
Step 2: New starting compound: Pimeloyl-CoA => 8-Amino-7-oxononanoate. Pimeloyl-CoA + L-Alanine <=> 8-Amino-7-oxononanoate + CoA + CO2 (R03210, EC 2.3.1.47). Catalysed by 8-amino-7-oxononanoate synthase: bioF, CAB811.
Step 3: 8-Amino-7-oxononanoate => 7,8-Diaminononanoate. S-Adenosyl-L-methionine + 8-Amino-7-oxononanoate <=> S-Adenosyl-4-methylthio-2-oxobutanoate + 7,8-Diaminononanoate (R03231, EC 2.6.1.62). Catalysed by adenosylmethionine---8-amino-7-oxononanoate aminotransferase: bioA (CAB688).
Step 4: 7,8-Diaminononanoate => Dethiobiotin. ATP + 7,8-Diaminononanoate + CO2 <=> ADP + Orthophosphate + Dethiobiotin (R03182, EC 6.3.3.3). Catalysed by dethiobiotin synthetase: bioD (CAB687).
Step 5: Dethiobiotin => Biotin. Dethiobiotin + Sulfur donor + 2 S-Adenosyl-L-methionine + 2 e- + 2 H+ <=> Biotin + 2 L-Methionine + 2 5'-Deoxyadenosine (R01078, EC 2.8.1.6). Catalysed by biotin synthase: bioB (CAB685).

## Reaction sequence 4 (genes listed for only part of it)
Step 1: GTP => 2,5-Diamino-6-(5-phospho-D-ribosylamino)pyrimidin-4(3H)-one. GTP + 4 H2O <=> Formate + 2,5-Diamino-6-(5-phospho-D-ribosylamino)pyrimidin-4(3H)-one + 2 Orthophosphate (R00425, EC 3.5.4.25). Catalysed by 3,4-dihydroxy 2-butanone 4-phosphate synthase / GTP cyclohydrolase II: ribA (CAB863).
Step 2: 2,5-Diamino-6-(5-phospho-D-ribosylamino)pyrimidin-4(3H)-one => 5-Amino-6-(5'-phosphoribosylamino)uracil. 2,5-Diamino-6-(5-phospho-D-ribosylamino)pyrimidin-4(3H)-one + H2O <=> 5-Amino-6-(5'-phosphoribosylamino)uracil + Ammonia (R03459, EC 3.5.4.26). Catalysed by diaminohydroxyphosphoribosylaminopyrimidine deaminase / 5-amino-6-(5-phosphoribosylamino)uracil reductase: ribD (CAB864).
Step 3: 5-Amino-6-(5'-phosphoribosylamino)uracil => 5-Amino-6-(5'-phospho-D-ribitylamino)uracil. 5-Amino-6-(5'-phospho-D-ribitylamino)uracil + NADP+ <=> 5-Amino-6-(5'-phosphoribosylamino)uracil + NADPH + H+ (R03458, EC 1.1.1.193). Catalysed by diaminohydroxyphosphoribosylaminopyrimidine deaminase / 5-amino-6-(5-phosphoribosylamino)uracil reductase: ribD.
Step 4: 5-Amino-6-(5'-phospho-D-ribitylamino)uracil => 5-Amino-6-(1-D-ribitylamino)uracil. Reaction R07280. No gene is listed for this step.
Step 5: New starting compound: D-Ribulose 5-phosphate => L-3,4-Dihydroxybutan-2-one 4-phosphate. D-Ribulose 5-phosphate <=> L-3,4-Dihydroxybutan-2-one 4-phosphate + Formate (R07281, EC 4.1.99.12). Catalysed by 3,4-dihydroxy 2-butanone 4-phosphate synthase / GTP cyclohydrolase II: ribA.
Step 6: 5-Amino-6-(1-D-ribitylamino)uracil + L-3,4-Dihydroxybutan-2-one 4-phosphate => 6,7-Dimethyl-8-(D-ribityl)lumazine. 5-Amino-6-(1-D-ribitylamino)uracil + L-3,4-Dihydroxybutan-2-one 4-phosphate <=> 6,7-Dimethyl-8-(D-ribityl)lumazine + 2 H2O + Orthophosphate (R04457, EC 2.5.1.78). Catalysed by 6,7-dimethyl-8-ribityllumazine synthase: ribH (CAB862).
Step 7: 6,7-Dimethyl-8-(D-ribityl)lumazine => Riboflavin. 2 6,7-Dimethyl-8-(D-ribityl)lumazine <=> Riboflavin + 5-Amino-6-(1-D-ribitylamino)uracil (R00066, EC 2.5.1.9). Catalysed by riboflavin synthase: ribC (CAB208).
Step 8: Riboflavin => FMN. ATP + Riboflavin <=> ADP + FMN (R00549, EC 2.7.1.26). Catalysed by riboflavin kinase / FMN adenylyltransferase: ribF (CAB448).
Step 9: FMN => FAD. ATP + FMN <=> Diphosphate + FAD (R00161, EC 2.7.7.2). Catalysed by riboflavin kinase / FMN adenylyltransferase: ribF.

## Reaction sequence 5 (genes listed for only part of it)
Step 1: Malonyl-[acyl-carrier protein] => Malonyl-[acp] methyl ester. Reaction R09543. No gene is listed for this step.
Step 2: Malonyl-[acp] methyl ester => 3-Ketoglutaryl-[acp] methyl ester. Malonyl-[acp] methyl ester + Malonyl-[acyl-carrier protein] <=> 3-Ketoglutaryl-[acp] methyl ester + CO2 + Acyl-carrier protein (R10115, EC 2.3.1.179). Catalysed by 3-oxoacyl-[acyl-carrier-protein] synthase II: fabF (CAB818).
Step 3: 3-Ketoglutaryl-[acp] methyl ester => 3-Hydroxyglutaryl-[acp] methyl ester. 3-Ketoglutaryl-[acp] methyl ester + NADPH + H+ <=> 3-Hydroxyglutaryl-[acp] methyl ester + NADP+ (R10116, EC 1.1.1.100). Catalysed by 3-oxoacyl-[acyl-carrier protein] reductase: fabG (CAB472), CAB684.
Step 4: 3-Hydroxyglutaryl-[acp] methyl ester => Enoylglutaryl-[acp] methyl ester. 3-Hydroxyglutaryl-[acp] methyl ester <=> Enoylglutaryl-[acp] methyl ester + H2O (R10117, EC 4.2.1.59). Catalysed by 3-hydroxyacyl-[acyl-carrier-protein] dehydratase: fabZ (CAB089).
Step 5: Enoylglutaryl-[acp] methyl ester => Glutaryl-[acp] methyl ester. Enoylglutaryl-[acp] methyl ester + NADPH + H+ <=> Glutaryl-[acp] methyl ester + NADP+ (R10118, EC 1.3.1.10). Catalysed by enoyl-[acyl-carrier protein] reductase I: CAB375.
Step 6: Glutaryl-[acp] methyl ester => 3-Ketopimeloyl-[acp] methyl ester. Glutaryl-[acp] methyl ester + Malonyl-[acyl-carrier protein] <=> 3-Ketopimeloyl-[acp] methyl ester + CO2 + Acyl-carrier protein (R10119, EC 2.3.1.179). Catalysed by 3-oxoacyl-[acyl-carrier-protein] synthase II: fabF.
Step 7: 3-Ketopimeloyl-[acp] methyl ester => 3-Hydroxypimeloyl-[acp] methyl ester. 3-Ketopimeloyl-[acp] methyl ester + NADPH + H+ <=> 3-Hydroxypimeloyl-[acp] methyl ester + NADP+ (R10120, EC 1.1.1.100). Catalysed by 3-oxoacyl-[acyl-carrier protein] reductase: fabG, CAB684.
Step 8: 3-Hydroxypimeloyl-[acp] methyl ester => Enoylpimeloyl-[acp] methyl ester. 3-Hydroxypimeloyl-[acp] methyl ester <=> Enoylpimeloyl-[acp] methyl ester + H2O (R10121, EC 4.2.1.59). Catalysed by 3-hydroxyacyl-[acyl-carrier-protein] dehydratase: fabZ.
Step 9: Enoylpimeloyl-[acp] methyl ester => Pimeloyl-[acyl-carrier protein] methyl ester. Enoylpimeloyl-[acp] methyl ester + NADPH + H+ <=> Pimeloyl-[acyl-carrier protein] methyl ester + NADP+ (R10122, EC 1.3.1.10). Catalysed by enoyl-[acyl-carrier protein] reductase I: CAB375.
Step 10: Pimeloyl-[acyl-carrier protein] methyl ester => Pimeloyl-[acyl-carrier protein]. Reaction R09725. No gene is listed for this step.

## Reaction sequence 6 (genes listed for only part of it)
Step 1: L-Glutamyl-tRNA(Glu) => (S)-4-Amino-5-oxopentanoate. Reaction R04109 (CAB028), as in step 2 of reaction sequence 1.
Step 2: (S)-4-Amino-5-oxopentanoate => 5-Aminolevulinate. Reaction R02272 (hemL), as in step 3 of reaction sequence 1.
Step 3: 5-Aminolevulinate => Porphobilinogen. Reaction R00036 (hemB), as in step 4 of reaction sequence 1.
Step 4: Porphobilinogen => Hydroxymethylbilane. Reaction R00084 (CAB332), as in step 5 of reaction sequence 1.
Step 5: Hydroxymethylbilane => Uroporphyrinogen III. Reaction R03165 (CAB219), as in step 6 of reaction sequence 1.
Step 6: Uroporphyrinogen III => Coproporphyrinogen III. Reaction R03197 (CAB844), as in step 7 of reaction sequence 1.
Step 7: Coproporphyrinogen III => Coproporphyrin III. Coproporphyrinogen III + 3 Oxygen <=> Coproporphyrin III + 3 Hydrogen peroxide (R04178, EC 1.3.3.15). Catalysed by protoporphyrinogen/coproporphyrinogen III oxidase: CAB846.
Step 8: Coproporphyrin III => Fe-coproporphyrin III. Fe-coproporphyrin III + 2 H+ <=> Coproporphyrin III + Fe2+ (R11329, EC 4.99.1.9). Catalysed by protoporphyrin/coproporphyrin ferrochelatase: hemH.
Step 9: Fe-coproporphyrin III => Heme. Reaction R11522. No gene is listed for this step.

## Reaction sequence 7 (genes listed for only part of it)
Step 1: GTP => 2,5-Diamino-6-(5-phospho-D-ribosylamino)pyrimidin-4(3H)-one. Reaction R00425 (ribA), as in step 1 of reaction sequence 4.
Step 2: 2,5-Diamino-6-(5-phospho-D-ribosylamino)pyrimidin-4(3H)-one => Dihydroneopterin phosphate. Reaction R11072. No gene is listed for this step.
Step 3: Dihydroneopterin phosphate => 7,8-Dihydroneopterin. Reaction R04621. No gene is listed for this step.
Step 4: 7,8-Dihydroneopterin => 6-(Hydroxymethyl)-7,8-dihydropterin. Reaction R03504. No gene is listed for this step.
Step 5: 6-(Hydroxymethyl)-7,8-dihydropterin => 6-Hydroxymethyl-7,8-dihydropterin diphosphate. ATP + 6-(Hydroxymethyl)-7,8-dihydropterin <=> AMP + 6-Hydroxymethyl-7,8-dihydropterin diphosphate (R03503, EC 2.7.6.3). Catalysed by 2-amino-4-hydroxy-6-hydroxymethyldihydropteridine diphosphokinase / dihydropteroate synthase: folKP (CAB969).
Step 6: From the product of step 4: 6-(Hydroxymethyl)-7,8-dihydropterin => Dihydropteroate. 6-(Hydroxymethyl)-7,8-dihydropterin + 4-Aminobenzoate <=> Dihydropteroate + H2O (R03066, EC 2.5.1.15). Catalysed by 2-amino-4-hydroxy-6-hydroxymethyldihydropteridine diphosphokinase / dihydropteroate synthase: folKP.
Step 7: From the product of step 5: 6-Hydroxymethyl-7,8-dihydropterin diphosphate => Dihydropteroate. 6-Hydroxymethyl-7,8-dihydropterin diphosphate + 4-Aminobenzoate <=> Diphosphate + Dihydropteroate (R03067, EC 2.5.1.15). Catalysed by 2-amino-4-hydroxy-6-hydroxymethyldihydropteridine diphosphokinase / dihydropteroate synthase: folKP.
Step 8: Dihydropteroate => Dihydrofolate. ATP + Dihydropteroate + L-Glutamate <=> ADP + Orthophosphate + Dihydrofolate (R02237, EC 6.3.2.12, 6.3.2.17). Catalysed by dihydrofolate synthase / folylpolyglutamate synthase: CAB967.
Step 9: Dihydrofolate <=> Tetrahydrofolate. Tetrahydrofolate + NAD+ <=> Dihydrofolate + NADH + H+ (R00936, EC 1.5.1.3). Catalysed by dihydrofolate reductase: folA (CAB968). Alternatively: Tetrahydrofolate + NADP+ <=> Dihydrofolate + NADPH + H+ (R00939, EC 1.5.1.3). Catalysed by dihydrofolate reductase: folA.

## Reaction sequence 8 (genes listed for only part of it)
Step 1: Tetrahydrofolate => 5,10-Methylenetetrahydrofolate. 5,10-Methylenetetrahydrofolate + Glycine + H2O <=> Tetrahydrofolate + L-Serine (R00945, EC 2.1.2.1). Catalysed by glycine hydroxymethyltransferase: glyA (CAB220).
Step 2: 5,10-Methylenetetrahydrofolate <=> 5,10-Methenyltetrahydrofolate. 5,10-Methylenetetrahydrofolate + NADP+ <=> 5,10-Methenyltetrahydrofolate + NADPH (R01220, EC 1.5.1.5). Catalysed by methylenetetrahydrofolate dehydrogenase (NADP+) / methenyltetrahydrofolate cyclohydrolase: CAB434.
Step 3: 5,10-Methenyltetrahydrofolate <=> 10-Formyltetrahydrofolate. 5,10-Methenyltetrahydrofolate + H2O <=> 10-Formyltetrahydrofolate + H+ (R01655, EC 3.5.4.9). Catalysed by methylenetetrahydrofolate dehydrogenase (NADP+) / methenyltetrahydrofolate cyclohydrolase: CAB434.
Step 4: 10-Formyltetrahydrofolate => Tetrahydrofolate. Reaction R00943. No gene is listed for this step.

## Reaction sequence 9 (genes listed for only part of it)
Step 1: IMP => N6-(1,2-Dicarboxyethyl)-AMP. Reaction R01135. No gene is listed for this step.
Step 2: N6-(1,2-Dicarboxyethyl)-AMP => AMP. Reaction R01083. No gene is listed for this step.
Step 3: AMP => ADP. ATP + AMP <=> 2 ADP (R00127, EC 2.7.4.3). Catalysed by adenylate kinase: adk (CAB521), CAB717.
Step 4: ADP => ATP. ATP + NDP <=> ADP + Nucleoside triphosphate (R00331, EC 2.7.4.6). Catalysed by nucleoside-diphosphate kinase: ndk.

## Reaction sequence 10 (genes listed for only part of it)
Step 1: Octanoyl-[acp] => [Lipoyl-carrier protein E2]-N6-octanoyl-L-lysine. Reaction R12427. No gene is listed for this step.
Step 2: [Lipoyl-carrier protein E2]-N6-octanoyl-L-lysine => Enzyme N6-(dihydrolipoyl)lysine. [Lipoyl-carrier protein E2]-N6-octanoyl-L-lysine + [Fe-S] cluster scaffold protein carrying a [4Fe-4S]2+ cluster + 2 S-Adenosyl-L-methionine + 2 Reduced [2Fe-2S] ferredoxin + 8 H+ <=> Enzyme N6-(dihydrolipoyl)lysine + [Fe-S] cluster scaffold protein + 2 Hydrogen sulfide + 4 Fe2+ + 2 L-Methionine + 2 5'-Deoxyadenosine + 2 Oxidized [2Fe-2S] ferredoxin (R12423, EC 2.8.1.8). Catalysed by lipoyl synthase: lipA3 (CAB903).
Step 3: From the substrate of step 1: Octanoyl-[acp] => [Glycine cleavage system H]-N6-octanoyl-L-lysine. Reaction R12428. No gene is listed for this step.
Step 4: [Glycine cleavage system H]-N6-octanoyl-L-lysine => Dihydrolipoylprotein. [Glycine cleavage system H]-N6-octanoyl-L-lysine + [Fe-S] cluster scaffold protein carrying a [4Fe-4S]2+ cluster + 2 S-Adenosyl-L-methionine + 2 Reduced [2Fe-2S] ferredoxin + 8 H+ <=> Dihydrolipoylprotein + [Fe-S] cluster scaffold protein + 2 Hydrogen sulfide + 4 Fe2+ + 2 L-Methionine + 2 5'-Deoxyadenosine + 2 Oxidized [2Fe-2S] ferredoxin (R12424, EC 2.8.1.8). Catalysed by lipoyl synthase: lipA3.

## Further reactions
- 4-Amino-5-hydroxymethyl-2-methylpyrimidine diphosphate + 2-(2-Carboxy-4-methylthiazol-5-yl)ethyl phosphate => Thiamin monophosphate. 4-Amino-5-hydroxymethyl-2-methylpyrimidine diphosphate + 2-(2-Carboxy-4-methylthiazol-5-yl)ethyl phosphate <=> Thiamin monophosphate + Diphosphate + CO2 (R10712, EC 2.5.1.3). Catalysed by thiamine-phosphate pyrophosphorylase: thiE (CAB198).
- Demethylmenaquinol => Menaquinol. Demethylmenaquinol + S-Adenosyl-L-methionine <=> Menaquinol + S-Adenosyl-L-homocysteine (R09736, EC 2.1.1.163). Catalysed by demethylmenaquinone methyltransferase / 2-methoxy-6-polyprenyl-1,4-benzoquinol methylase: CAB225.
- 4-Hydroxybenzoate + all-trans-Polyprenyl diphosphate => 4-Hydroxy-3-polyprenylbenzoate. all-trans-Polyprenyl diphosphate + 4-Hydroxybenzoate <=> 4-Hydroxy-3-polyprenylbenzoate + Diphosphate (R05000, EC 2.5.1.39). Catalysed by 4-hydroxybenzoate polyprenyltransferase: CAB503.
- 4-Hydroxy-3-polyprenylbenzoate => 2-Polyprenylphenol. 2-Polyprenylphenol + CO2 <=> 4-Hydroxy-3-polyprenylbenzoate (R04985, EC 4.1.1.98). Catalysed by flavin prenyltransferase: CAB504.
- 2-Methoxy-6-all-trans-polyprenyl-1,4-benzoquinol => 5-Methoxy-2-methyl-3-(all-trans-polyprenyl)benzene-1,4-diol. S-Adenosyl-L-methionine + 2-Methoxy-6-all-trans-polyprenyl-1,4-benzoquinol <=> S-Adenosyl-L-homocysteine + 5-Methoxy-2-methyl-3-(all-trans-polyprenyl)benzene-1,4-diol (R09737, EC 2.1.1.201). Catalysed by demethylmenaquinone methyltransferase / 2-methoxy-6-polyprenyl-1,4-benzoquinol methylase: CAB225.
- Orotate + 5-Phospho-alpha-D-ribose 1-diphosphate => Orotidine 5'-phosphate. Orotidine 5'-phosphate + Diphosphate <=> Orotate + 5-Phospho-alpha-D-ribose 1-diphosphate (R01870, EC 2.4.2.10). Catalysed by orotate phosphoribosyltransferase: pyrE (CAB131).
- 3-[(1-Carboxyvinyl)oxy]benzoate => 6-Amino-6-deoxyfutalosine. S-Adenosyl-L-methionine + 3-[(1-Carboxyvinyl)oxy]benzoate + H2O <=> 6-Amino-6-deoxyfutalosine + L-Methionine + HCO3- (R10667, EC 2.5.1.120). Catalysed by aminodeoxyfutalosine synthase: CAB227.
- Dehypoxanthine futalosine => Cyclic dehypoxanthine futalosine. Dehypoxanthine futalosine + S-Adenosyl-L-methionine <=> Cyclic dehypoxanthine futalosine + 5'-Deoxyadenosine + L-Methionine (R08588, EC 1.21.98.1). Catalysed by cyclic dehypoxanthinyl futalosine synthase: CAB822.
- Dephospho-CoA => CoA. ATP + Dephospho-CoA <=> ADP + CoA (R00130, EC 2.7.1.24). Catalysed by dephospho-CoA kinase: CAB128.
- 8-Amino-7-(carboxyamino)nonanoate => Dethiobiotin. 8-Amino-7-(carboxyamino)nonanoate + ATP <=> Dethiobiotin + ADP + Orthophosphate (R12934, EC 6.3.3.3). Catalysed by dethiobiotin synthetase: bioD.
- 4-Methyl-5-(2-phosphooxyethyl)thiazole + 4-Amino-5-hydroxymethyl-2-methylpyrimidine diphosphate => Thiamin monophosphate. 4-Amino-5-hydroxymethyl-2-methylpyrimidine diphosphate + 4-Methyl-5-(2-phosphooxyethyl)thiazole <=> Diphosphate + Thiamin monophosphate (R03223, EC 2.5.1.3). Catalysed by thiamine-phosphate pyrophosphorylase: thiE.
- Dihydrofolate <=> Folate. Dihydrofolate + NAD+ <=> Folate + NADH + H+ (R02235, EC 1.5.1.3). Catalysed by dihydrofolate reductase: folA.
- Folate => Tetrahydrofolate. Tetrahydrofolate + 2 NAD+ <=> Folate + 2 NADH + 2 H+ (R00937, EC 1.5.1.3). Catalysed by dihydrofolate reductase: folA.
- Tetrahydrofolate <=> THF-L-glutamate. ATP + Tetrahydrofolate + L-Glutamate <=> ADP + Orthophosphate + THF-L-glutamate (R00942, EC 6.3.2.17). Catalysed by dihydrofolate synthase / folylpolyglutamate synthase: CAB967.
- Folate => Tetrahydrofolate. Tetrahydrofolate + 2 NADP+ <=> Folate + 2 NADPH + 2 H+ (R00940, EC 1.5.1.3). Catalysed by dihydrofolate reductase: folA.
- Dihydrofolate <=> Folate. Dihydrofolate + NADP+ <=> Folate + NADPH + H+ (R02236, EC 1.5.1.3). Catalysed by dihydrofolate reductase: folA.
- 5-(2-Hydroxyethyl)-4-methylthiazole => 4-Methyl-5-(2-phosphooxyethyl)thiazole. ATP + 5-(2-Hydroxyethyl)-4-methylthiazole <=> ADP + 4-Methyl-5-(2-phosphooxyethyl)thiazole (R04448, EC 2.7.1.50). Catalysed by hydroxyethylthiazole kinase: thiM (CAB199).
- Enzyme N6-(dihydrolipoyl)lysine <=> Enzyme N6-(lipoyl)lysine. Enzyme N6-(dihydrolipoyl)lysine + NAD+ <=> Enzyme N6-(lipoyl)lysine + NADH + H+ (R07618, EC 1.8.1.4). Catalysed by dihydrolipoyl dehydrogenase: pdhD (CAB902).
- L-Cysteine => [Enzyme]-S-sulfanylcysteine. [Enzyme]-cysteine + L-Cysteine <=> [Enzyme]-S-sulfanylcysteine + L-Alanine (R07460, EC 2.8.1.7). Catalysed by cysteine desulfurase: cysteine desulfurase (CAB387), cysteine desulfurase (CAB873).
- Octanoic acid => [Lipoyl-carrier protein E2]-N6-octanoyl-L-lysine. ATP + Octanoic acid + Lipoyl-carrier protein E2 <=> [Lipoyl-carrier protein E2]-N6-octanoyl-L-lysine + AMP + Diphosphate (R12429, EC 6.3.1.20). Catalysed by lipoate---protein ligase: CAB121, CAB347.
- 7,8-Dihydrobiopterin => Tetrahydrobiopterin. Tetrahydrobiopterin + NADP+ <=> 7,8-Dihydrobiopterin + NADPH + H+ (R11765, EC 1.5.1.3). Catalysed by dihydrofolate reductase: folA.
- THF-polyglutamate <=> THF-polyglutamate. ATP + THF-polyglutamate(n) + L-Glutamate <=> ADP + Orthophosphate + THF-polyglutamate(n+1) (R04241, EC 6.3.2.17). Catalysed by dihydrofolate synthase / folylpolyglutamate synthase: CAB967.

Name of this pathway: Biosynthesis of cofactors - Chlamydia abortus S26/3
KEGG pathway cab01240
Class: Pathway map

## Modules complete in this genome
- Pyrimidine ribonucleotide biosynthesis, UMP => UDP/UTP,CDP/CTP (M00052)
- Heme biosynthesis, plants and bacteria, glutamate => heme (M00121)
- Biotin biosynthesis, pimeloyl-ACP/CoA => biotin (M00123)
